One subsystem of KBase model GCF_000092025.1, a genome-scale metabolic model of Agrobacterium fabrum str. C58: 3 reactions and 5 genes.
The model file names no subsystems; reactions are grouped by the subsystem or pathway that their identifiers have in BiGG, VMH, KEGG or MetaCyc, so a group may be only a fragment of its pathway.

1. D-Gluconate:NADP+ 5-oxidoreductase, EC 1.1.1.69
   NADP + GLCN <=> NADPH + H+ + 5-Dehydrogluconate  (cytosol)
   Genes: ATU_RS19085 [Atu4086] and ATU_RS06945 [Atu1407]
   KEGG R01740

2. L-Idonate:NADP oxidoreductase, EC 1.1.1.128, 1.1.1.264
   NADP + L-Idonate <=> NADPH + H+ + 5-Dehydrogluconate  (cytosol)
   Genes: ATU_RS19090 [Atu4087] and ATU_RS15035 [Atu3256] and ATU_RS06950 [Atu1408]
   KEGG R05684

3. L-Idonate:NAD oxidoreductase, EC 1.1.1.264, 1.1.1.366
   NAD + L-Idonate <=> NADH + H+ + 5-Dehydrogluconate  (cytosol)
   Genes: ATU_RS19090 [Atu4087] and ATU_RS15035 [Atu3256] and ATU_RS06950 [Atu1408]
   KEGG R05683

Subsystem: L-idonate degradation